Lysine biosynthesis in Helicobacter winghamensis (metagenomic species pangenome msp_0936c)
Subsystem of Gut microbiome atlas model msp_0936c, a genome-scale metabolic model of Helicobacter winghamensis (metagenomic species pangenome msp_0936c). It holds 12 reactions.
The model file names no subsystems; reactions are grouped by the subsystem or pathway that their identifiers have in BiGG, VMH, KEGG or MetaCyc, so a group may be only a fragment of its pathway.

1. N6-Acetyl-LL-2,6-diaminoheptanedioate amidohydrolase (rxn01972), EC 3.5.1.47
   H2O + N-acetyl-LL-2,6-diaminopimelate -> Acetate + LL-2,6-Diaminopimelate  (cytosol)

2. N-Succinyl-LL-2,6-diaminoheptanedioate amidohydrolase (rxn01973), EC 3.5.1.18
   H2O + N-Succinyl-L-2,6-diaminopimelate <-> Succinate + LL-2,6-Diaminopimelate  (cytosol)

3. LL-2,6-Diaminoheptanedioate 2-epimerase (rxn01974), EC 5.1.1.7
   LL-2,6-Diaminopimelate <-> meso-2,6-Diaminopimelate  (cytosol)

4. meso-2,6-Diaminoheptanedioate carboxy-lyase (rxn00313), EC 4.1.1.20
   H+ + meso-2,6-Diaminopimelate -> CO2 + L-Lysine  (cytosol)

5. UDP-N-acetylmuramoyl-L-alanyl-D-glutamate:meso-2,6- (rxn02011), EC 6.3.2.13
   ATP + meso-2,6-Diaminopimelate + UDP-N-acetylmuramoyl-L-alanyl-D-glutamate -> ADP + Phosphate + H+ + UDP-N-acetylmuramoyl-L-alanyl-D-gamma-glutamyl-meso-2-6-diaminopimelate  (cytosol)

6. UDP-N-acetylmuramoyl-L-alanyl-D-glutamyl-meso-2,6- (rxn03164), EC 6.3.2.10, 6.3.2.15
   ATP + Ala-Ala + UDP-N-acetylmuramoyl-L-alanyl-D-gamma-glutamyl-meso-2-6-diaminopimelate -> ADP + Phosphate + H+ + UDP-N-acetylmuramoyl-L-alanyl-D-glutamyl-6-carboxy-L-lysyl-D-alanyl- D-alanine  (cytosol)

7. Acetyl-L,L-diaminopimelate aminotransferase (rxn03086), EC 2.6.1.-
   2-Oxoglutarate + N-acetyl-LL-2,6-diaminopimelate <-> L-Glutamate + L-2-Acetamido-6-oxopimelate  (cytosol)

8. N-Succinyl-L-2,6-diaminoheptanedioate:2-ocoglytarate (rxn03087), EC 2.6.1.17
   2-Oxoglutarate + N-Succinyl-L-2,6-diaminopimelate <-> L-Glutamate + N-Succinyl-L-2-amino-6-oxopimelate  (cytosol)

9. Succinyl-CoA:2,3,4,5-tetrahydropyridine-2,6-dicarboxylate (rxn03031), EC 2.3.1.117
   CoA + N-Succinyl-L-2-amino-6-oxopimelate -> H2O + Succinyl-CoA + tetrahydrodipicolinate  (cytosol)

10. 2,3,4,5-Tetrahydrodipicolinate:NAD+ oxidoreductase (rxn02928), EC 1.3.1.26
   NAD + tetrahydrodipicolinate <-> NADH + H+ + Dihydrodipicolinate  (cytosol)

11. 2,3,4,5-Tetrahydrodipicolinate:NADP+ oxidoreductase (rxn02929), EC 1.3.1.26
   NADP + tetrahydrodipicolinate <-> NADPH + H+ + Dihydrodipicolinate  (cytosol)

12. Acetyl-CoA:L-2,3,4,5-tetrahydrodipicolinate N2-acetyltransferase (rxn03030), EC 2.3.1.89
   H2O + Acetyl-CoA + tetrahydrodipicolinate <-> CoA + L-2-Acetamido-6-oxopimelate  (cytosol)